KBase model GCF_000816345.1: Lipopolysaccharide biosynthesis
Organism: Campylobacter volucris LMG 24379
18 reactions and 11 genes.
The model file names no subsystems; reactions are grouped by the subsystem or pathway that their identifiers have in BiGG, VMH, KEGG or MetaCyc, so a group may be only a fragment of its pathway.

1. phosphoenolpyruvate:D-arabinose-5-phosphate C-(1-carboxyvinyl)transferase (phosphate-hydrolysing, 2-carboxy-2-oxoethyl-forming), EC 2.5.1.55, 4.1.2.16
   H2O + Phosphoenolpyruvate + D-Arabinose5-phosphate → Phosphate + 3-Deoxy-D-manno-octulosonate8-phosphate  (cytosol)
   Genes: CVOL_RS02380

2. 3-Deoxy-D-manno-octulosonate-8-phosphate 8-phosphohydrolase, EC 3.1.3.45
   H2O + 3-Deoxy-D-manno-octulosonate8-phosphate → Phosphate + KDO  (cytosol)
   Genes: CVOL_RS03270

3. CTP:3-deoxy-D-manno-octulosonate cytidylyltransferase, EC 2.7.7.38
   CTP + KDO → PPi + H+ + CMP-KDO  (cytosol)
   Genes: CVOL_RS04395

4. CMP-3-deoxy-D-manno-oct-2-ulosonate:lipid IVA 3-deoxy-D-manno-oct-2-ulosonate transferase, EC 2.4.99.12
   CMP-KDO + Lipid IV(A) → CMP + H+ + KDO-lipid IV(A)  (cytosol)

5. CMP-3-deoxy-D-manno-oct-2-ulosonate:(KDO)-lipid IVA 3-deoxy-D-manno-oct-2-ulosonate transferase, EC 2.4.99.13
   CMP-KDO + KDO-lipid IV(A) → CMP + H+ + kdo2-lipid iva  (cytosol)

6. Endotoxin Synthesis (lauroyl transferase), EC 2.3.1.-, 2.3.1.241
   kdo2-lipid iva + Dodecanoyl-ACP → Lauroyl-KDO2-lipid IV(A) + ACP  (cytosol)
   Genes: CVOL_RS06155

7. Endotoxin Synthesis (myristoyl transferase), EC 2.3.1.-
   Lauroyl-KDO2-lipid IV(A) + Myristoyl-ACP → kdo2-lipid a + ACP  (cytosol)

8. (R)-3-Hydroxytetradecanoly-[acyl-carrier-protein]:UDP-N-acetyl-glucosamine 3-O-(3-hydroxytetradecanoyl)transferase, EC 2.3.1.129
   UDP-N-acetylglucosamine + H+ + HMA → UDP-3-O-(beta-hydroxymyristoyl)-N-acetylglucosamine + ACP  (cytosol)
   Genes: CVOL_RS06945

9. UDP-3-O-[(3R)-3-hydroxymyristoyl]-N-acetylglucosamine amidohydrolase, EC 3.5.1.108
   H2O + UDP-3-O-(beta-hydroxymyristoyl)-N-acetylglucosamine ⇌ Acetate + UDP-3-O-(beta-hydroxymyristoyl)-D-glucosamine  (cytosol)
   Genes: CVOL_RS01050

10. (3R)-3-hydroxymyristoyl-[acyl-carrier protein]:UDP-3-O-[(3R)-3-hydroxymyristoyl]-alpha-D-glucosamine N-acetyltransferase, EC 2.3.1.191
   UDP-3-O-(beta-hydroxymyristoyl)-D-glucosamine + HMA → UDP-2,3-bis(3-hydroxytetradecanoyl)glucosamine + ACP  (cytosol)
   Genes: CVOL_RS04040

11. UDP-2,3-bis(3-hydroxytetradecanoyl)glucosamine:2,3-bis-(3-hydroxytetradecanoyl)-alpha-D-glucosaminyl-1-phosphate 2,3-bis(3-hydroxytetradecanoyl)-glucosaminyltransferase, EC 2.4.1.182
   UDP-2,3-bis(3-hydroxytetradecanoyl)glucosamine + Lipid X ⇌ UDP + Lipid A disaccharide  (cytosol)
   Genes: CVOL_RS06790

12. ATP:2,3,2',3'-tetrakis(3-hydroxytetradecanoyl)-D-glucosaminyl-beta-D-1,6-glucosaminyl-alpha-phosphate 4-O'-phosphotransferase, EC 2.7.1.130
   ATP + Lipid A disaccharide ⇌ ADP + H+ + Lipid IV(A)  (cytosol)
   Genes: CVOL_RS04385

13. UDP-2,3-bis[(3R)-3-hydroxymyristoyl]-alpha-D-glucosamine 2,3-bis[(3R)-3-hydroxymyristoyl]-beta-D-glucosaminyl 1-phosphate phosphohydrolase, EC 3.6.1.54
   H2O + UDP-2,3-bis(3-hydroxytetradecanoyl)glucosamine → 2 H+ + UMP + Lipid X  (cytosol)

14. D-glycero-beta-D-manno-heptose-7-phosphate aldose-ketose-isomerase, EC 5.3.1.28
   Sedoheptulose7-phosphate → D-Glycero-D-manno-heptose7-phosphate  (cytosol)

15. ATP:D-glycero-beta-D-manno-heptose 7-phosphate 1-phosphotransferase, EC 2.7.1.167
   ATP + D-Glycero-D-manno-heptose7-phosphate → ADP + H+ + D-Glycero-D-manno-heptose1-7-bisphosphate  (cytosol)

16. D-glycero-beta-D-manno-heptose 1,7-bisphosphate 7-phosphohydrolase, EC 3.1.3.82
   H2O + D-Glycero-D-manno-heptose1-7-bisphosphate → Phosphate + D-Glycero-D-manno-heptose1-phosphate  (cytosol)
   Genes: CVOL_RS02815

17. ATP:D-glycero-beta-D-manno-heptose 1-phosphate adenylyltransferase, EC 2.7.7.70
   ATP + D-Glycero-D-manno-heptose1-phosphate → PPi + ADP-D-glycero-D-manno-heptose  (cytosol)

18. ADP-D-glycero-D-manno-heptose 6-epimerase, EC 5.1.3.20
   ADP-D-glycero-D-manno-heptose ⇌ ADP-L-glycero-D-manno-heptose  (cytosol)
   Genes: CVOL_RS02820